A KEGG organism pathway
Organism: Pseudomonas chlororaphis subsp. aurantiaca (Prokaryotes > Bacteria > other Gammaproteobacteria > Pseudomonas)
Genes are placed on KEGG's reference pathway by orthology. The organism may not use every step.

[Reactions]
  L-Glutamate => L-Glutamyl 5-phosphate. ATP + L-Glutamate <=> ADP + L-Glutamyl 5-phosphate (R00239, EC 2.7.2.11). Catalysed by glutamate 5-kinase: JM49_04670.
  L-Glutamyl 5-phosphate => L-Glutamate 5-semialdehyde. L-Glutamate 5-semialdehyde + Orthophosphate + NADP+ <=> L-Glutamyl 5-phosphate + NADPH + H+ (R03313, EC 1.2.1.41). Catalysed by glutamate-5-semialdehyde dehydrogenase: JM49_04060.

The pathway described above: Carbapenem biosynthesis - Pseudomonas chlororaphis subsp. aurantiaca
KEGG pathway pcp00332
Class: Metabolism > Biosynthesis of other secondary metabolites
